One subsystem of Path2Models BMID000000141943, a genome-scale metabolic model of Nitrobacter winogradskyi (strain Nb-255 / ATCC 25391): 9 reactions and 5 genes.
The model assigns no subsystems; reactions are grouped by the KEGG pathway of their KEGG reaction, so a group may be only a fragment of its pathway. Arrows are two-way because the pipeline did not curate directions.

1. 4,5:9,10-diseco-3-hydroxy-5,9,17-trioxoandrosta-1(10),2-diene-4-oate hydrolase ( (2Z,4Z)-2-hydroxyhexa-2,4-dienoate-forming), EC 3.7.1.17
   H2O + 3-Hydroxy-5,9,17-trioxo-4,5:9,10-disecoandrosta-1(10),2-dien-4-oate <=> H(+) + 2-Hydroxy-cis-hex-2,4-dienoate + 9,17-dioxo-1,2,3,4,10,19-hexanorandrostan-5-oate  (intracellular)

2. 3,4-Dihydroxy-9,10-secoandrosta-1,3,5(10)-triene-9,17-dione:oxygen 4,5-oxidoreductase (decyclizing), EC 1.13.11.25
   H(+) + 3-Hydroxy-5,9,17-trioxo-4,5:9,10-disecoandrosta-1(10),2-dien-4-oate <=> 3,4-dihydroxy-9,10-secoandrosta-1,3,5(10)-triene-9,17-dione + dioxygen  (intracellular)

3. 3-hydroxy-9,10-secoandrosta-1,3,5(10)-triene-9,17-dione,FMNH2:oxygen oxidoreductase, EC 1.14.14.12
   H(+) + H2O + 3,4-dihydroxy-9,10-secoandrosta-1,3,5(10)-triene-9,17-dione + flavin mononucleotide <=> FMNH2 + dioxygen + 3-hydroxy-9,10-secoandrosta-1,3,5(10)-triene-9,17-dione  (intracellular)
   Genes: Nwi_0937 or MetaCyc_GJEG_958_MONOMER

4. R09885
   3-hydroxy-9,10-secoandrosta-1,3,5(10)-triene-9,17-dione <=> 9alpha-hydroxyandrosta-1,4-diene-3,17-dione  (intracellular)

5. androsta-1,4-diene-3,17-dione,NADH:oxygen oxidoreductase (9alpha-hydroxylating), EC 1.14.13.142
   H2O + 9alpha-hydroxyandrosta-1,4-diene-3,17-dione + NAD(+) <=> H(+) + NADH(2-) + androsta-1,4-diene-3,17-dione + dioxygen  (intracellular)

6. androstenedione:acceptor Delta1-oxidoreductase, EC 1.3.99.4
   androstenedione + an oxidized electron acceptor <=> AH2 + androsta-1,4-diene-3,17-dione  (intracellular)

7. cholest-4-en-3-one,NADH:oxygen oxidoreductase (26-hydroxylating), EC 1.14.13.141
   H2O + 3-oxocholest-4-en-26-ol + NAD(+) <=> H(+) + NADH(2-) + dioxygen + cholest-4-en-3-one  (intracellular)
   Genes: MetaCyc_GJEG_2322_MONOMER

8. dehydroepiandrosterone:NAD+ oxidoreductase, EC 1.1.1.145, 1.1.1.51
   H(+) + NADH(2-) + 5-androstene-3,17-dione <=> dehydroepiandrosterone + NAD(+)  (intracellular)
   Genes: MetaCyc_GJEG_168_MONOMER

9. 5-androstene-3,17-dione delta5-delta4-isomerase, EC 5.3.3.1
   androstenedione <=> 5-androstene-3,17-dione  (intracellular)
   Genes: MetaCyc_GJEG_2446_MONOMER

Subsystem: Steroid degradation